iSS1393 (opencobra/cobratoolbox): Nucleic acid degradation
Organism: Mus musculus
9 reactions and 1 gene.

1. 3'-nucleotidase (AMP), lysosome, EC 3.1.3.6
   3'-AMP + H2O -> Adenosine + hydrogenphosphate  (lysosome)
   Genes: Acp2

2. 5'-nucleotidase (UMP), lysosome, EC 3.1.3.5
   H2O + UMP -> hydrogenphosphate + Uridine  (lysosome)
   Genes: Acp2

3. 5'-nucleotidase (dCMP), lysosomal, EC 3.1.3.5, 3.1.3.89
   H2O + dCMP -> hydrogenphosphate + Deoxycytidine  (lysosome)
   Genes: Acp2

4. 5'-nucleotidase (CMP), lysosome, EC 3.1.3.5, 3.1.3.91
   H2O + CMP -> hydrogenphosphate + Cytidine  (lysosome)
   Genes: Acp2

5. 5'-nucleotidase (dTMP), lysosomal, EC 3.1.3.35, 3.1.3.5, 3.1.3.89
   H2O + dTMP -> hydrogenphosphate + Thymidine  (lysosome)
   Genes: Acp2

6. 5'-nucleotidase (dAMP), lysosome, EC 3.1.3.5, 3.1.3.89
   H2O + dAMP -> hydrogenphosphate + Deoxyadenosine  (lysosome)
   Genes: Acp2

7. 5'-nucleotidase (AMP), lysosome, EC 3.1.3.5
   H2O + AMP -> Adenosine + hydrogenphosphate  (lysosome)
   Genes: Acp2

8. 5'-nucleotidase (dGMP), lysosomal, EC 3.1.3.5, 3.1.3.89
   H2O + dGMP -> hydrogenphosphate + Deoxyguanosine  (lysosome)
   Genes: Acp2

9. 5'-nucleotidase (GMP), lysosome, EC 3.1.3.5
   H2O + GMP -> hydrogenphosphate + Guanosine  (lysosome)
   Genes: Acp2